Fatty acid biosynthesis - Sphingobium sp. JS3065
KEGG pathway spjs00061
Organism: Sphingobium sp. JS3065 (Prokaryotes > Bacteria > Alphaproteobacteria > Sphingobium)
Derived from the reference map by orthology, which does not show that the pathway is active here.
Only part of this genome's gene assignments is listed here.
Class: Metabolism > Lipid metabolism

Fatty acid biosynthesis, elongation (module M00083, complete in this genome)
Step 1: Acetyl-[acyl-carrier protein] + Malonyl-[acyl-carrier protein] => Acetoacetyl-[acp]. Acetyl-[acyl-carrier protein] + Malonyl-[acyl-carrier protein] <=> Acetoacetyl-[acp] + CO2 + Acyl-carrier protein (R04355, EC 2.3.1.179). Catalysed by 3-oxoacyl-[acyl-carrier-protein] synthase II: fabF (NUH86_01110).
Step 2: Acetoacetyl-[acp] <=> (3R)-3-Hydroxybutanoyl-[acyl-carrier protein]. (3R)-3-Hydroxybutanoyl-[acyl-carrier protein] + NADP+ <=> Acetoacetyl-[acp] + NADPH + H+ (R04533, EC 1.1.1.100). Catalysed by 3-oxoacyl-[acyl-carrier protein] reductase: fabG (NUH86_01100).
Step 3: (3R)-3-Hydroxybutanoyl-[acyl-carrier protein] <=> But-2-enoyl-[acyl-carrier protein]. (3R)-3-Hydroxybutanoyl-[acyl-carrier protein] <=> But-2-enoyl-[acyl-carrier protein] + H2O (R04428, EC 4.2.1.59). Catalysed by 3-hydroxyacyl-[acyl-carrier-protein] dehydratase: fabZ (NUH86_09260).
Step 4: But-2-enoyl-[acyl-carrier protein] <=> Butyryl-[acp]. Butyryl-[acp] + NAD+ <=> But-2-enoyl-[acyl-carrier protein] + NADH + H+ (R04429, EC 1.3.1.9). Catalysed by enoyl-[acyl-carrier protein] reductase I: fabI (NUH86_13025). Alternatively: Butyryl-[acp] + NADP+ <=> But-2-enoyl-[acyl-carrier protein] + NADPH + H+ (R04430, EC 1.3.1.10). Catalysed by enoyl-[acyl-carrier protein] reductase I: fabI.
Step 5: Butyryl-[acp] + Malonyl-[acyl-carrier protein] => 3-Oxohexanoyl-[acp]. Butyryl-[acp] + Malonyl-[acyl-carrier protein] <=> 3-Oxohexanoyl-[acp] + CO2 + Acyl-carrier protein (R04952, EC 2.3.1.179). Catalysed by 3-oxoacyl-[acyl-carrier-protein] synthase II: fabF.
Step 6: 3-Oxohexanoyl-[acp] <=> (3R)-3-Hydroxyhexanoyl-[acyl-carrier protein]. (3R)-3-Hydroxyhexanoyl-[acyl-carrier protein] + NADP+ <=> 3-Oxohexanoyl-[acp] + NADPH + H+ (R04953, EC 1.1.1.100). Catalysed by 3-oxoacyl-[acyl-carrier protein] reductase: fabG.
Step 7: (3R)-3-Hydroxyhexanoyl-[acyl-carrier protein] <=> trans-Hex-2-enoyl-[acp]. (3R)-3-Hydroxyhexanoyl-[acyl-carrier protein] <=> trans-Hex-2-enoyl-[acp] + H2O (R04954, EC 4.2.1.59). Catalysed by 3-hydroxyacyl-[acyl-carrier-protein] dehydratase: fabZ.
Step 8: trans-Hex-2-enoyl-[acp] <=> Hexanoyl-[acp]. Hexanoyl-[acp] + NAD+ <=> trans-Hex-2-enoyl-[acp] + NADH + H+ (R04955, EC 1.3.1.9). Catalysed by enoyl-[acyl-carrier protein] reductase I: fabI. Alternatively: Hexanoyl-[acp] + NADP+ <=> trans-Hex-2-enoyl-[acp] + NADPH + H+ (R04956, EC 1.3.1.10). Catalysed by enoyl-[acyl-carrier protein] reductase I: fabI.
Step 9: Hexanoyl-[acp] + Malonyl-[acyl-carrier protein] => 3-Oxooctanoyl-[acp]. Hexanoyl-[acp] + Malonyl-[acyl-carrier protein] <=> 3-Oxooctanoyl-[acp] + CO2 + Acyl-carrier protein (R04957, EC 2.3.1.179). Catalysed by 3-oxoacyl-[acyl-carrier-protein] synthase II: fabF.
Step 10: 3-Oxooctanoyl-[acp] <=> (3R)-3-Hydroxyoctanoyl-[acyl-carrier protein]. (3R)-3-Hydroxyoctanoyl-[acyl-carrier protein] + NADP+ <=> 3-Oxooctanoyl-[acp] + NADPH + H+ (R04536, EC 1.1.1.100). Catalysed by 3-oxoacyl-[acyl-carrier protein] reductase: fabG.
Step 11: (3R)-3-Hydroxyoctanoyl-[acyl-carrier protein] <=> trans-Oct-2-enoyl-[acp]. (3R)-3-Hydroxyoctanoyl-[acyl-carrier protein] <=> trans-Oct-2-enoyl-[acp] + H2O (R04537, EC 4.2.1.59). Catalysed by 3-hydroxyacyl-[acyl-carrier-protein] dehydratase: fabZ.
Step 12: trans-Oct-2-enoyl-[acp] <=> Octanoyl-[acp]. Octanoyl-[acp] + NAD+ <=> trans-Oct-2-enoyl-[acp] + NADH + H+ (R04958, EC 1.3.1.9). Catalysed by enoyl-[acyl-carrier protein] reductase I: fabI. Alternatively: Octanoyl-[acp] + NADP+ <=> trans-Oct-2-enoyl-[acp] + NADPH + H+ (R04959, EC 1.3.1.10). Catalysed by enoyl-[acyl-carrier protein] reductase I: fabI.
Step 13: Octanoyl-[acp] + Malonyl-[acyl-carrier protein] => 3-Oxodecanoyl-[acp]. Octanoyl-[acp] + Malonyl-[acyl-carrier protein] <=> 3-Oxodecanoyl-[acp] + CO2 + Acyl-carrier protein (R04960, EC 2.3.1.179). Catalysed by 3-oxoacyl-[acyl-carrier-protein] synthase II: fabF.
Step 14: 3-Oxodecanoyl-[acp] <=> (3R)-3-Hydroxydecanoyl-[acyl-carrier protein]. (3R)-3-Hydroxydecanoyl-[acyl-carrier protein] + NADP+ <=> 3-Oxodecanoyl-[acp] + NADPH (R04534, EC 1.1.1.100). Catalysed by 3-oxoacyl-[acyl-carrier protein] reductase: fabG.
Step 15: (3R)-3-Hydroxydecanoyl-[acyl-carrier protein] <=> trans-Dec-2-enoyl-[acp]. (3R)-3-Hydroxydecanoyl-[acyl-carrier protein] <=> trans-Dec-2-enoyl-[acp] + H2O (R04535, EC 4.2.1.59). Catalysed by 3-hydroxyacyl-[acyl-carrier-protein] dehydratase: fabZ.
Step 16: trans-Dec-2-enoyl-[acp] <=> Decanoyl-[acp]. Decanoyl-[acp] + NAD+ <=> trans-Dec-2-enoyl-[acp] + NADH + H+ (R04961, EC 1.3.1.9). Catalysed by enoyl-[acyl-carrier protein] reductase I: fabI. Alternatively: Decanoyl-[acp] + NADP+ <=> trans-Dec-2-enoyl-[acp] + NADPH + H+ (R04962, EC 1.3.1.10). Catalysed by enoyl-[acyl-carrier protein] reductase I: fabI.
Step 17: Decanoyl-[acp] + Malonyl-[acyl-carrier protein] => 3-Oxododecanoyl-[acp]. Decanoyl-[acp] + Malonyl-[acyl-carrier protein] <=> 3-Oxododecanoyl-[acp] + CO2 + Acyl-carrier protein (R04963, EC 2.3.1.179). Catalysed by 3-oxoacyl-[acyl-carrier-protein] synthase II: fabF.
Step 18: 3-Oxododecanoyl-[acp] <=> (3R)-3-Hydroxydodecanoyl-[acyl-carrier protein]. (3R)-3-Hydroxydodecanoyl-[acyl-carrier protein] + NADP+ <=> 3-Oxododecanoyl-[acp] + NADPH + H+ (R04964, EC 1.1.1.100). Catalysed by 3-oxoacyl-[acyl-carrier protein] reductase: fabG.
Step 19: (3R)-3-Hydroxydodecanoyl-[acyl-carrier protein] <=> trans-Dodec-2-enoyl-[acp]. (3R)-3-Hydroxydodecanoyl-[acyl-carrier protein] <=> trans-Dodec-2-enoyl-[acp] + H2O (R04965, EC 4.2.1.59). Catalysed by 3-hydroxyacyl-[acyl-carrier-protein] dehydratase: fabZ.
Step 20: trans-Dodec-2-enoyl-[acp] <=> Dodecanoyl-[acyl-carrier protein]. Dodecanoyl-[acyl-carrier protein] + NAD+ <=> trans-Dodec-2-enoyl-[acp] + NADH + H+ (R04724, EC 1.3.1.9). Catalysed by enoyl-[acyl-carrier protein] reductase I: fabI. Alternatively: Dodecanoyl-[acyl-carrier protein] + NADP+ <=> trans-Dodec-2-enoyl-[acp] + NADPH + H+ (R04725, EC 1.3.1.10). Catalysed by enoyl-[acyl-carrier protein] reductase I: fabI.
Step 21: Dodecanoyl-[acyl-carrier protein] + Malonyl-[acyl-carrier protein] => 3-Oxotetradecanoyl-[acp]. Dodecanoyl-[acyl-carrier protein] + Malonyl-[acyl-carrier protein] <=> 3-Oxotetradecanoyl-[acp] + CO2 + Acyl-carrier protein (R04726, EC 2.3.1.179). Catalysed by 3-oxoacyl-[acyl-carrier-protein] synthase II: fabF.
Step 22: 3-Oxotetradecanoyl-[acp] <=> (3R)-3-Hydroxytetradecanoyl-[acyl-carrier protein]. (3R)-3-Hydroxytetradecanoyl-[acyl-carrier protein] + NADP+ <=> 3-Oxotetradecanoyl-[acp] + NADPH + H+ (R04566, EC 1.1.1.100). Catalysed by 3-oxoacyl-[acyl-carrier protein] reductase: fabG.
Step 23: (3R)-3-Hydroxytetradecanoyl-[acyl-carrier protein] <=> trans-Tetradec-2-enoyl-[acp]. (3R)-3-Hydroxytetradecanoyl-[acyl-carrier protein] <=> trans-Tetradec-2-enoyl-[acp] + H2O (R04568, EC 4.2.1.59). Catalysed by 3-hydroxyacyl-[acyl-carrier-protein] dehydratase: fabZ.
Step 24: trans-Tetradec-2-enoyl-[acp] <=> Tetradecanoyl-[acp]. Tetradecanoyl-[acp] + NAD+ <=> trans-Tetradec-2-enoyl-[acp] + NADH + H+ (R04966, EC 1.3.1.9). Catalysed by enoyl-[acyl-carrier protein] reductase I: fabI. Alternatively: Tetradecanoyl-[acp] + NADP+ <=> trans-Tetradec-2-enoyl-[acp] + NADPH + H+ (R04967, EC 1.3.1.10). Catalysed by enoyl-[acyl-carrier protein] reductase I: fabI.
Step 25: Tetradecanoyl-[acp] + Malonyl-[acyl-carrier protein] => 3-Oxohexadecanoyl-[acp]. Tetradecanoyl-[acp] + Malonyl-[acyl-carrier protein] <=> 3-Oxohexadecanoyl-[acp] + CO2 + Acyl-carrier protein (R04968, EC 2.3.1.179). Catalysed by 3-oxoacyl-[acyl-carrier-protein] synthase II: fabF.
Step 26: 3-Oxohexadecanoyl-[acp] <=> (3R)-3-Hydroxypalmitoyl-[acyl-carrier protein]. (3R)-3-Hydroxypalmitoyl-[acyl-carrier protein] + NADP+ <=> 3-Oxohexadecanoyl-[acp] + NADPH + H+ (R04543, EC 1.1.1.100). Catalysed by 3-oxoacyl-[acyl-carrier protein] reductase: fabG.
Step 27: (3R)-3-Hydroxypalmitoyl-[acyl-carrier protein] <=> trans-Hexadec-2-enoyl-[acp]. (3R)-3-Hydroxypalmitoyl-[acyl-carrier protein] <=> trans-Hexadec-2-enoyl-[acp] + H2O (R04544, EC 4.2.1.59). Catalysed by 3-hydroxyacyl-[acyl-carrier-protein] dehydratase: fabZ.
Step 28: trans-Hexadec-2-enoyl-[acp] <=> Hexadecanoyl-[acp]. Hexadecanoyl-[acp] + NAD+ <=> trans-Hexadec-2-enoyl-[acp] + NADH + H+ (R04969, EC 1.3.1.9). Catalysed by enoyl-[acyl-carrier protein] reductase I: fabI. Alternatively: Hexadecanoyl-[acp] + NADP+ <=> trans-Hexadec-2-enoyl-[acp] + NADPH + H+ (R04970, EC 1.3.1.10). Catalysed by enoyl-[acyl-carrier protein] reductase I: fabI.

Further reactions
* Acetyl-CoA <=> Malonyl-CoA. ATP + Acetyl-CoA + HCO3- <=> ADP + Orthophosphate + Malonyl-CoA (R00742, EC 6.4.1.2). Catalysed by acetyl-CoA carboxylase, biotin carboxylase subunit: accC (NUH86_12250); acetyl-CoA carboxylase carboxyl transferase subunit beta: accD (NUH86_06720); acetyl-CoA carboxylase biotin carboxyl carrier protein: accB (NUH86_12245).
* Malonyl-CoA => Malonyl-[acyl-carrier protein]. Malonyl-CoA + Acyl-carrier protein <=> CoA + Malonyl-[acyl-carrier protein] (R01626, EC 2.3.1.39). Catalysed by [acyl-carrier-protein] S-malonyltransferase: fabD (NUH86_01090).
* Acyl-[acyl-carrier protein] + Malonyl-[acyl-carrier protein] => 3-Oxoacyl-[acyl-carrier protein]. Acyl-[acyl-carrier protein] + Malonyl-[acyl-carrier protein] <=> 3-Oxoacyl-[acyl-carrier protein] + CO2 + Acyl-carrier protein (R02768, EC 2.3.1.179). Catalysed by 3-oxoacyl-[acyl-carrier-protein] synthase II: fabF.
* 3-Oxoacyl-[acyl-carrier protein] <=> (3R)-3-Hydroxyacyl-[acyl-carrier protein]. (3R)-3-Hydroxyacyl-[acyl-carrier protein] + NADP+ <=> 3-Oxoacyl-[acyl-carrier protein] + NADPH + H+ (R02767, EC 1.1.1.100). Catalysed by 3-oxoacyl-[acyl-carrier protein] reductase: fabG.
* (3R)-3-Hydroxyacyl-[acyl-carrier protein] <=> trans-2,3-Dehydroacyl-[acyl-carrier protein]. (3R)-3-Hydroxyacyl-[acyl-carrier protein] <=> trans-2,3-Dehydroacyl-[acyl-carrier protein] + H2O (R10208, EC 4.2.1.59). Catalysed by 3-hydroxyacyl-[acyl-carrier-protein] dehydratase: fabZ.
* trans-2,3-Dehydroacyl-[acyl-carrier protein] <=> Acyl-[acyl-carrier protein]. Acyl-[acyl-carrier protein] + NAD+ <=> trans-2,3-Dehydroacyl-[acyl-carrier protein] + NADH + H+ (R01403, EC 1.3.1.9). Catalysed by enoyl-[acyl-carrier protein] reductase I: fabI.
* trans-2,3-Dehydroacyl-[acyl-carrier protein] <=> Acyl-[acyl-carrier protein]. Acyl-[acyl-carrier protein] + NADP+ <=> trans-2,3-Dehydroacyl-[acyl-carrier protein] + NADPH + H+ (R01404, EC 1.3.1.10). Catalysed by enoyl-[acyl-carrier protein] reductase I: fabI.
* Hexadecanoyl-[acp] + Malonyl-[acyl-carrier protein] => 3-Oxostearoyl-[acp]. Hexadecanoyl-[acp] + Malonyl-[acyl-carrier protein] <=> 3-Oxostearoyl-[acp] + Acyl-carrier protein + CO2 (R07762, EC 2.3.1.179). Catalysed by 3-oxoacyl-[acyl-carrier-protein] synthase II: fabF.
* 3-Oxostearoyl-[acp] <=> (3R)-3-Hydroxyoctadecanoyl-[acyl-carrier protein]. 3-Oxostearoyl-[acp] + NADPH + H+ <=> (3R)-3-Hydroxyoctadecanoyl-[acyl-carrier protein] + NADP+ (R07763, EC 1.1.1.100). Catalysed by 3-oxoacyl-[acyl-carrier protein] reductase: fabG.
* (3R)-3-Hydroxyoctadecanoyl-[acyl-carrier protein] <=> (2E)-Octadecenoyl-[acp]. (3R)-3-Hydroxyoctadecanoyl-[acyl-carrier protein] <=> (2E)-Octadecenoyl-[acp] + H2O (R07764, EC 2.3.1.-, 4.2.1.-). Catalysed by 3-hydroxyacyl-[acyl-carrier-protein] dehydratase: fabZ.
* (2E)-Octadecenoyl-[acp] <=> Octadecanoyl-[acyl-carrier protein]. (2E)-Octadecenoyl-[acp] + NADH + H+ <=> Octadecanoyl-[acyl-carrier protein] + NAD+ (R07765, EC 1.3.1.9). Catalysed by enoyl-[acyl-carrier protein] reductase I: fabI.

Modules complete in this genome
* Fatty acid biosynthesis, elongation (M00083)
